Miscellaneous in Homo sapiens (part 3 of 6)
Subsystem of Male whole body metabolic reconstruction, Harvetta. (Digital-Metabolic-Twin-Centre/gpuGEM), a genome-scale metabolic model of Homo sapiens. It holds 1193 reactions and 108 genes.

380. "3-Methylbutanoyl Coenzyme A:Enzyme N6- (Dihydrolipoyl)Lysine S- (3-Methylbutanoyl)Transferase Valine, Leucine And Isoleucine Degradation" (Muscle_r0656), EC 2.3.1.168
   CoA + S-(3-Methylbutanoyl)-dihydrolipoamide-E → Isovaleryl-CoA + Dihydrolipoamide  (mitochondrion)
   Genes: DBT

381. Ec:1.1.1.42 (Muscle_r0425)
   NAD + Isocitric acid ⇌ Hydrogen Ion + NADH + Oxalosuccinic acid  (mitochondrion)
   Genes: (IDH3G and IDH3B and IDH3A) or IDH1 or IDH2

382. 2-Oxoadipate:Lipoamde 2-Oxidoreductase (Decarboxylating And Acceptor-Succinylating) Lysine Degradation (Muscle_r0451), EC 1.2.4.2
   Hydrogen Ion + Oxoadipic acid + Lipoamide → CO2 + S-Glutaryldihydrolipoamide  (mitochondrion)
   Genes: OGDH

383. Glutaryl Coenzyme A:Dihydrolipoamide S-Succinyltransferase Lysine Degradation (Muscle_r0557), EC 2.3.1.61
   CoA + S-Glutaryldihydrolipoamide → Glutaryl-CoA + Dihydrolipoamide  (mitochondrion)
   Genes: DLST

384. "(S)-3-Methyl-2-Oxopentanoate:[Dihydrolipoyllysine-Residue (2-Methylpropanoyl)Transferase] Lipoyllysine 2-Oxidoreductase (Decarboxylating, Acceptor-2-Methylpropanoylating)" (Muscle_r0670), EC 1.2.4.4
   Hydrogen Ion + 3-Methyl-2-Oxovaleric Acid + Lipoamide → CO2 + S-(2-Methylbutanoyl)-dihydrolipoamide  (mitochondrion)
   Genes: BCKDHA and BCKDHB and TMEM91

385. "(S)-2-Methylbutanoyl Coenzyme A:Enzyme N6- (Dihydrolipoyl)Lysine S- (2-Methylbutanoyl)Transferase Valine, Leucine And Isoleucine Degradation" (Muscle_r0604), EC 2.3.1.168
   CoA + S-(2-Methylbutanoyl)-dihydrolipoamide → 2-Methylbutyryl-CoA + Dihydrolipoamide  (mitochondrion)
   Genes: DBT

386. Inorganic Triphosphatase (Muscle_PPA2), EC 3.6.1.25
   H2O + Triphosphate → Hydrogen Ion + Phosphate + Pyrophosphate  (cytosol)

387. Acetate:Coa Ligase (AMP-Forming) (Muscle_r0097), EC 6.2.1.1
   Hydrogen Ion + ATP + Acetic acid → Pyrophosphate + Acetyl adenylate  (cytosol)
   Genes: ACSS2 or ACSS1

388. Acetyl Adenylate:Coa Ligase (AMP-Forming) (Muscle_r0068), EC 6.2.1.1
   CoA + Acetyl adenylate → Hydrogen Ion + Acetyl-CoA + AMP  (cytosol)
   Genes: ACSS2 or ACSS1

389. UTP:Sedoheptulose 7-Phosphate 1-Phosphotransferase (Muscle_r0409)
   Uridine triphosphate + D-Sedoheptulose 7-phosphate ⇌ Hydrogen Ion + Uridine 5'-diphosphate + "Sedoheptulose 1,7-bisphosphate"  (cytosol)
   Genes: PFKL

390. "Sedoheptulose 1, 7-Bisphosphate D-Glyceraldehyde-3-Phosphate-Lyase Carbon Fixation" (Muscle_r0407)
   "Sedoheptulose 1,7-bisphosphate" ⇌ Dihydroxyacetone phosphate + D-Erythrose 4-phosphate  (cytosol)
   Genes: ALDOC or ALDOB or ALDOA

391. "Steroyl Coenzyme A, Hydrogen-Donor:Oxygen Oxidoreductase Polyunsaturated Fatty Acid Biosynthesis" (Muscle_r0510)
   Oxygen + 2 Hydrogen Ion + Palmityl-CoA + 2 Ferrocytochrome B5 → 2 H2O + Palmitoleyl CoA + 2 Ferricytochrome B5  (cytosol)
   Genes: SCD or SCD5

392. NADH:Ferricytochrome-B5 Oxidoreductase (Muscle_r0023)
   NADH + 2 Ferricytochrome B5 → Hydrogen Ion + NAD + 2 Ferrocytochrome B5  (cytosol)
   Genes: CYB5R3 or CYB5R1 or CYB5R2

393. Carboxylic Acid Dissociation (Muscle_H2CO3D), EC 4.2.1.1
   H2O + CO2 ⇌ Hydrogen Ion + Hydrogen carbonate  (cytosol)
   Genes: CA5A or CA5B

394. Oxalosuccinate:NADP+ Oxidoreductase (Decarboxylating) Ec:1.1.1.42 (Muscle_r0082)
   Hydrogen Ion + Oxalosuccinic acid → Oxoglutaric acid + CO2  (cytosol)
   Genes: IDH1

395. Isocitrate:NADP+ Oxidoreductase (Decarboxylating) Ec:1.1.1.42 (Muscle_r0422)
   NADP + Isocitric acid ⇌ Hydrogen Ion + NADPH + Oxalosuccinic acid  (cytosol)
   Genes: IDH1 or IDH2

396. D-Glyceraldehyde:NAD+ Oxidoreductase Ec:1.2.1.3 (Muscle_r0392)
   H2O + NAD + Glyceraldehyde ⇌ 2 Hydrogen Ion + NADH + Glyceric acid  (cytosol)
   Genes: ALDH3A2 or ALDH2 or ALDH1B1 or ALDH9A1 or ALDH7A1

397. ATP:(R)-Glycerate 3-Phosphotransferase Ec:2.7.1.31 (Muscle_r0339)
   ATP + Glyceric acid → Hydrogen Ion + ADP + (2R)-2-Hydroxy-3-(phosphonatooxy)propanoate  (cytosol)
   Genes: GLYCTK

398. Alcohol Dehydrogenase (Methanol) (Muscle_ALCD1), EC 1.1.1.244
   NAD + Methanol ⇌ Hydrogen Ion + NADH + Formaldehyde  (cytosol)
   Genes: ADH1A or ADH7 or ADH6 or (ADH1B and ADH1A) or (ADH1B and ADH1C) or ADH5 or ADH4 or (ADH1C and ADH1A) or ADH1B or ADHFE1 or PTGR3 or ADH1C or PTGR3

399. Fldact (Muscle_FldAct)
   Formaldehyde + Tetrahydrofolic acid → H2O + "5,10-Methylene-THF"  (cytosol)

400. Peroxidase (Multiple Substrates) (Muscle_PRDXl), EC 1.11.1.21, 1.11.1.6, 1.11.1.7
   Hydrogen peroxide + Methanol → 2 H2O + Formaldehyde  (compartment l)
   Genes: MPO

401. Citrate Hydro-Lyase (Muscle_r0317)
   Citric acid ⇌ H2O + cis-Aconitic acid  (mitochondrion)
   Genes: ACO2 or ACO1

402. ATP:Sedoheptulose 7-Phosphate 1-Phosphotransferase (Muscle_r0408)
   ATP + D-Sedoheptulose 7-phosphate → Hydrogen Ion + ADP + "Sedoheptulose 1,7-bisphosphate"  (cytosol)
   Genes: PFKL

403. Isocitrate:NADP+ Oxidoreductase (Decarboxylating) (Muscle_r0423), EC 1.1.1.42
   NADP + Isocitric acid → Hydrogen Ion + NADPH + Oxalosuccinic acid  (mitochondrion)
   Genes: IDH1 or IDH2

404. Isocitrate:NADP+ Oxidoreductase (Decarboxylating) (Muscle_r0424), EC 1.1.1.42
   NADP + Isocitric acid ⇌ Hydrogen Ion + NADPH + Oxalosuccinic acid  (compartment x)
   Genes: IDH1 or IDH2

405. Oxalosuccinate:NADP+ Oxidoreductase (Decarboxylating) (Muscle_r0084), EC 1.1.1.42
   Hydrogen Ion + Oxalosuccinic acid → Oxoglutaric acid + CO2  (compartment x)
   Genes: IDH1 or IDH2

406. Isocitrate Hydro-Lyase (Muscle_r0426)
   Isocitric acid → H2O + cis-Aconitic acid  (mitochondrion)
   Genes: ACO2 or ACO1

407. Galactosylglycerol Galactohydrolase (Muscle_r0627), EC 3.2.1.22
   H2O + Galactosylglycerol ⇌ D-Galactose + Glycerol  (extracellular space)
   Genes: GLA

408. "(S)-Methylmalonate Semialdehyde:NAD+ Oxidoreductase Valine, Leucine And Isoleucine Degradation" (Muscle_r0642), EC 1.2.1.3
   H2O + NAD + 2-Methyl-3-oxopropanoic acid → 2 Hydrogen Ion + NADH + Methylmalonic acid  (cytosol)
   Genes: ALDH3A2 or ALDH2 or ALDH1B1 or ALDH9A1 or ALDH7A1

409. (S)-3-Hydroxyhexadecanoyl Coenzyme A Hydro-Lyase (Muscle_r0716), EC 4.2.1.17
   H2O + (2E)-Hexadecenoyl-CoA → (S)-3-Hydroxyhexadecanoyl-CoA  (mitochondrion)
   Genes: HADHA and EHHADH and ECHS1

410. 3-Hydroxy-2-Methylpropanoyl Coenzyme A Hydrolase (Muscle_r0779)
   H2O + 3-Hydroxyisobutyryl Coenzyme A → Hydrogen Ion + CoA + (S)-3-Hydroxyisobutyric acid  (mitochondrion)
   Genes: HIBCH

411. "Amylo-1, 6-Glucosidase, 4-Alpha-Glucanotransferase" (Muscle_r1392)
   D-Glucose + "Glycogen, Structure 3 (Glycogenin-7[1,4-Glc])" → H2O + Glycogenin-G7G1  (cytosol)
   Genes: AGL

412. "Amylo-1, 6-Glucosidase, 4-Alpha-Glucanotransferase" (Muscle_r1391)
   Glycogenin-G7G1 → "Phosphorylase-Limit Dextrin (Glycogenin-1,6{4[1,4-Glc], 4[1,4-Glc]})"  (cytosol)
   Genes: AGL

413. Acyl-CoA Oxidase (Muscle_r1446)
   Butyryl-CoA + Ubiquinone-1 → Crotonoyl-CoA + QH2  (mitochondrion)
   Genes: ACOX3 or ACOX1

414. Carboxypeptidase A (Muscle_RE2273E)
   H2O + Neuromedin N ⇌ L-Leucine + Neuromedin N (1-4)  (extracellular space)
   Genes: CPA1 or CPA2 or CPA6 or CPA5

415. Carboxypeptidase A (Muscle_RE2270E)
   H2O + Kinetensin ⇌ L-Leucine + Kinetensin 1-8  (extracellular space)
   Genes: CPA1 or CPA2 or CPA6 or CPA5

416. "Catalase A, Peroxisomal" (Skin_CATp), EC 1.11.1.21, 1.11.1.6
   2 Hydrogen peroxide → Oxygen + 2 H2O  (compartment x)
   Genes: CAT

417. Decaprenyl Synthase (Skin_DPPS), EC 2.5.1.91
   7 Isopentenyl pyrophosphate + Farnesyl pyrophosphate → 7 Pyrophosphate + All Trans Decaprenyl Diphosphate  (cytosol)

418. Carboxylic Acid Dissociation (Skin_H2CO3Dm), EC 4.2.1.1
   H2O + CO2 → Hydrogen Ion + Hydrogen carbonate  (mitochondrion)
   Genes: CA5A or CA5B

419. "Pyruvate:[Dihydrolipoyllysine-Residue Acetyltransferase]-Lipoyllysine 2-Oxidoreductase (Decarboxylating, Acceptor-Acetylating)" (Skin_r0383), EC 1.2.4.1
   Hydrogen Ion + Pyruvic acid + Lipoamide → CO2 + S-Acetyldihydrolipoamide  (mitochondrion)
   Genes: (PDHA1 and PDHB) or PDHA2

420. Acetyl Coenzyme A:Enzyme N6- (Dihydrolipoyl)Lysine S-Acetyltransferase (Skin_r0555), EC 2.3.1.12, 2.3.1.168
   CoA + S-Acetyldihydrolipoamide → Acetyl-CoA + Dihydrolipoamide  (mitochondrion)
   Genes: DLAT

421. Ec:1.1.1.42 (Skin_r0425)
   NAD + Isocitric acid ⇌ Hydrogen Ion + NADH + Oxalosuccinic acid  (mitochondrion)
   Genes: (IDH3G and IDH3B and IDH3A) or IDH1 or IDH2

422. Inorganic Triphosphatase (Skin_PPA2), EC 3.6.1.25
   H2O + Triphosphate → Hydrogen Ion + Phosphate + Pyrophosphate  (cytosol)

423. UTP:Sedoheptulose 7-Phosphate 1-Phosphotransferase (Skin_r0409)
   Uridine triphosphate + D-Sedoheptulose 7-phosphate ⇌ Hydrogen Ion + Uridine 5'-diphosphate + "Sedoheptulose 1,7-bisphosphate"  (cytosol)
   Genes: PFKL

424. "Sedoheptulose 1, 7-Bisphosphate D-Glyceraldehyde-3-Phosphate-Lyase Carbon Fixation" (Skin_r0407)
   "Sedoheptulose 1,7-bisphosphate" ⇌ Dihydroxyacetone phosphate + D-Erythrose 4-phosphate  (cytosol)
   Genes: ALDOC or ALDOB or ALDOA

425. "Steroyl Coenzyme A, Hydrogen-Donor:Oxygen Oxidoreductase Polyunsaturated Fatty Acid Biosynthesis" (Skin_r0511)
   Oxygen + 2 Hydrogen Ion + Stearoyl-CoA + 2 Ferrocytochrome B5 → 2 H2O + Oleoyl-CoA + 2 Ferricytochrome B5  (cytosol)
   Genes: SCD or SCD5

426. NADH:Ferricytochrome-B5 Oxidoreductase (Skin_r0023)
   NADH + 2 Ferricytochrome B5 → Hydrogen Ion + NAD + 2 Ferrocytochrome B5  (cytosol)
   Genes: CYB5R3 or CYB5R1 or CYB5R2

427. "Steroyl Coenzyme A, Hydrogen-Donor:Oxygen Oxidoreductase Polyunsaturated Fatty Acid Biosynthesis" (Skin_r0510)
   Oxygen + 2 Hydrogen Ion + Palmityl-CoA + 2 Ferrocytochrome B5 → 2 H2O + Palmitoleyl CoA + 2 Ferricytochrome B5  (cytosol)
   Genes: SCD or SCD5

428. CTP:D-Tagatose 6-Phosphate 1-Phosphotransferase (Skin_r0610)
   Cytidine triphosphate + D-Tagatose 6-phosphate ⇌ Hydrogen Ion + CDP + "D-Tagatose 1,6-bisphosphate"  (cytosol)
   Genes: PFKL

429. ITP:D-Tagatose 6-Phosphate 1-Phosphotransferase (Skin_r0611)
   Inosine triphosphate + D-Tagatose 6-phosphate ⇌ Hydrogen Ion + IDP + "D-Tagatose 1,6-bisphosphate"  (cytosol)
   Genes: PFKL

430. Alcohol Dehydrogenase (NADP+) (Skin_RE0383C), EC 1.1.1.2
   NADP + Gulonic acid ⇌ Hydrogen Ion + NADPH + D-Glucuronic acid  (cytosol)
   Genes: AKR1A1

431. Oxalosuccinate:NADP+ Oxidoreductase (Decarboxylating) Ec:1.1.1.42 (Skin_r0082)
   Hydrogen Ion + Oxalosuccinic acid → Oxoglutaric acid + CO2  (cytosol)
   Genes: IDH1

432. Propanoate:Coa Ligase (AMP-Forming) Ec:6.2.1.1 Ec:6.2.1.17 (Skin_r0318)
   Hydrogen Ion + ATP + Propionic acid → Pyrophosphate + Propinol adenylate  (cytosol)
   Genes: ACSS3 or ACSS2 or ACSS1

433. Propinol Adenylate:Coa Ligase (AMP-Forming) Ec:6.2.1.17 Ec:6.2.1.1 (Skin_r0220)
   CoA + Propinol adenylate → Hydrogen Ion + AMP + Propionyl-CoA  (cytosol)
   Genes: ACSS3 or ACSS2 or ACSS1

434. Isocitrate:NADP+ Oxidoreductase (Decarboxylating) Ec:1.1.1.42 (Skin_r0422)
   NADP + Isocitric acid ⇌ Hydrogen Ion + NADPH + Oxalosuccinic acid  (cytosol)
   Genes: IDH1 or IDH2

435. D-Glyceraldehyde:NAD+ Oxidoreductase Ec:1.2.1.3 (Skin_r0392)
   H2O + NAD + Glyceraldehyde ⇌ 2 Hydrogen Ion + NADH + Glyceric acid  (cytosol)
   Genes: ALDH3A2 or ALDH2 or ALDH1B1 or ALDH9A1 or ALDH7A1

436. ATP:(R)-Glycerate 3-Phosphotransferase Ec:2.7.1.31 (Skin_r0339)
   ATP + Glyceric acid → Hydrogen Ion + ADP + (2R)-2-Hydroxy-3-(phosphonatooxy)propanoate  (cytosol)
   Genes: GLYCTK

437. Carboxylic Acid Dissociation (Skin_H2CO3D), EC 4.2.1.1
   H2O + CO2 ⇌ Hydrogen Ion + Hydrogen carbonate  (cytosol)
   Genes: CA5A or CA5B

438. Citrate Hydro-Lyase (Skin_r0317)
   Citric acid ⇌ H2O + cis-Aconitic acid  (mitochondrion)
   Genes: ACO2 or ACO1

439. ATP:Sedoheptulose 7-Phosphate 1-Phosphotransferase (Skin_r0408)
   ATP + D-Sedoheptulose 7-phosphate → Hydrogen Ion + ADP + "Sedoheptulose 1,7-bisphosphate"  (cytosol)
   Genes: PFKL

440. Isocitrate:NADP+ Oxidoreductase (Decarboxylating) (Skin_r0423), EC 1.1.1.42
   NADP + Isocitric acid → Hydrogen Ion + NADPH + Oxalosuccinic acid  (mitochondrion)
   Genes: IDH1 or IDH2

441. Isocitrate:NADP+ Oxidoreductase (Decarboxylating) (Skin_r0424), EC 1.1.1.42
   NADP + Isocitric acid ⇌ Hydrogen Ion + NADPH + Oxalosuccinic acid  (compartment x)
   Genes: IDH1 or IDH2

442. Oxalosuccinate:NADP+ Oxidoreductase (Decarboxylating) (Skin_r0084), EC 1.1.1.42
   Hydrogen Ion + Oxalosuccinic acid → Oxoglutaric acid + CO2  (compartment x)
   Genes: IDH1 or IDH2

443. Isocitrate Hydro-Lyase (Skin_r0426)
   Isocitric acid → H2O + cis-Aconitic acid  (mitochondrion)
   Genes: ACO2 or ACO1

444. Galactosylglycerol Galactohydrolase (Skin_r0627), EC 3.2.1.22
   H2O + Galactosylglycerol ⇌ D-Galactose + Glycerol  (extracellular space)
   Genes: GLA

445. "2-Amino-4-Hydroxy-6- (Erythro-1, 2, 3-Trihydroxypropyl) Dihydropteridine Triphosphate Phosphohydrolase (Alkaline Optimum)" (Skin_r0707), EC 3.1.3.1
   3 H2O + Dihydroneopterin triphosphate ⇌ 2 Hydrogen Ion + 3 Phosphate + "7,8-Dihydroneopterin"  (extracellular space)
   Genes: ALPL

446. Fe (II):Oxygen Oxidoreductase (Skin_r0016), EC 1.16.3.1
   4 Hydrogen Ion + 4 Fe2+ + Oxygen → 2 H2O + 4 Fe3+  (extracellular space)
   Genes: CP or (FTL and FTH1 and CP) or (FTMT)

447. Carbonic Acid Hydro-Lyase (Skin_r1418), EC 4.2.1.1
   Hydrogen Ion + Hydrogen carbonate ⇌ H2O + CO2  (extracellular space)
   Genes: CA12 or CA2 or CA9 or CA14 or CA6 or CA1 or CA4 or CA7 or CA8 or CA13

448. (S)-3-Hydroxyhexadecanoyl Coenzyme A Hydro-Lyase (Skin_r0716), EC 4.2.1.17
   H2O + (2E)-Hexadecenoyl-CoA → (S)-3-Hydroxyhexadecanoyl-CoA  (mitochondrion)
   Genes: HADHA and EHHADH and ECHS1

449. 3-Hydroxy-2-Methylpropanoyl Coenzyme A Hydrolase (Skin_r0779)
   H2O + 3-Hydroxyisobutyryl Coenzyme A → Hydrogen Ion + CoA + (S)-3-Hydroxyisobutyric acid  (mitochondrion)
   Genes: HIBCH

450. Spontaneous Reaction (Skin_r0795)
   H2O + Thiosulfate → 2 Hydrogen Ion + Sulfate + Hydrogen sulfide  (cytosol)

451. Acyl-CoA Oxidase (Skin_r1446)
   Butyryl-CoA + Ubiquinone-1 → Crotonoyl-CoA + QH2  (mitochondrion)
   Genes: ACOX3 or ACOX1

452. Fldact (Skin_FldAct)
   Formaldehyde + Tetrahydrofolic acid → H2O + "5,10-Methylene-THF"  (cytosol)

453. R Group Phosphotase 1 (Adipocytes_R_group_phosphotase_1), EC 3.1.6.8
   ATP + CoA + R Total → AMP + Pyrophosphate + R Total Coenzyme A  (cytosol)

454. R Group Phosphotase 2 (Adipocytes_R_group_phosphotase_2)
   ATP + CoA + R Total 2 Position → AMP + Pyrophosphate + R Total 2 Coenzyme A  (cytosol)

455. R Group Phosphotase 3 (Adipocytes_R_group_phosphotase_3)
   ATP + CoA + R Total 3 Position → AMP + Pyrophosphate + R Total 3 Coenzyme A  (cytosol)

456. "Catalase A, Peroxisomal" (Adipocytes_CATp), EC 1.11.1.21, 1.11.1.6
   2 Hydrogen peroxide → Oxygen + 2 H2O  (compartment x)
   Genes: CAT

457. Decaprenyl Synthase (Adipocytes_DPPS), EC 2.5.1.91
   7 Isopentenyl pyrophosphate + Farnesyl pyrophosphate → 7 Pyrophosphate + All Trans Decaprenyl Diphosphate  (cytosol)

458. Carboxylic Acid Dissociation (Adipocytes_H2CO3Dm), EC 4.2.1.1
   H2O + CO2 → Hydrogen Ion + Hydrogen carbonate  (mitochondrion)
   Genes: CA5A or CA5B

459. Ec:1.1.1.42 (Adipocytes_r0425)
   NAD + Isocitric acid ⇌ Hydrogen Ion + NADH + Oxalosuccinic acid  (mitochondrion)
   Genes: (IDH3G and IDH3B and IDH3A) or IDH1 or IDH2

460. Succinyl Coenzyme A:Glycine C-Succinyl-Transferase (Decarboxylating) (Adipocytes_r0517)
   Hydrogen Ion + 2-Amino-3-Oxoadipate ⇌ CO2 + 5-Aminolevulinic acid  (mitochondrion)
   Genes: ALAS1 or ALAS2

461. Inorganic Triphosphatase (Adipocytes_PPA2), EC 3.6.1.25
   H2O + Triphosphate → Hydrogen Ion + Phosphate + Pyrophosphate  (cytosol)

462. "Steroyl Coenzyme A, Hydrogen-Donor:Oxygen Oxidoreductase Polyunsaturated Fatty Acid Biosynthesis" (Adipocytes_r0511)
   Oxygen + 2 Hydrogen Ion + Stearoyl-CoA + 2 Ferrocytochrome B5 → 2 H2O + Oleoyl-CoA + 2 Ferricytochrome B5  (cytosol)
   Genes: SCD or SCD5

463. NADH:Ferricytochrome-B5 Oxidoreductase (Adipocytes_r0023)
   NADH + 2 Ferricytochrome B5 → Hydrogen Ion + NAD + 2 Ferrocytochrome B5  (cytosol)
   Genes: CYB5R3 or CYB5R1 or CYB5R2

464. "Steroyl Coenzyme A, Hydrogen-Donor:Oxygen Oxidoreductase Polyunsaturated Fatty Acid Biosynthesis" (Adipocytes_r0510)
   Oxygen + 2 Hydrogen Ion + Palmityl-CoA + 2 Ferrocytochrome B5 → 2 H2O + Palmitoleyl CoA + 2 Ferricytochrome B5  (cytosol)
   Genes: SCD or SCD5

465. S- (Hydroxymethyl)Glutathione Dehydrogenase (Adipocytes_r1378)
   NAD + S-(Hydroxymethyl)glutathione ⇌ Hydrogen Ion + NADH + S-Formylglutathione  (cytosol)
   Genes: ADH5

466. Carboxylic Acid Dissociation (Adipocytes_H2CO3D), EC 4.2.1.1
   H2O + CO2 ⇌ Hydrogen Ion + Hydrogen carbonate  (cytosol)
   Genes: CA5A or CA5B

467. Alcohol Dehydrogenase (Methanol) (Adipocytes_ALCD1), EC 1.1.1.244
   NAD + Methanol ⇌ Hydrogen Ion + NADH + Formaldehyde  (cytosol)
   Genes: ADH1A or ADH7 or ADH6 or (ADH1B and ADH1A) or (ADH1B and ADH1C) or ADH5 or ADH4 or (ADH1C and ADH1A) or ADH1B or ADHFE1 or PTGR3 or ADH1C or PTGR3

468. S- (Hydroxymethyl)Glutathione Synthase (Adipocytes_r1377)
   Glutathione + Formaldehyde ⇌ S-(Hydroxymethyl)glutathione  (cytosol)

469. Fldact (Adipocytes_FldAct)
   Formaldehyde + Tetrahydrofolic acid → H2O + "5,10-Methylene-THF"  (cytosol)

470. "Inorganic Diphosphatase, Endoplasmic Reticulum" (Adipocytes_PPAer), EC 3.6.1.1
   H2O + Pyrophosphate → Hydrogen Ion + 2 Phosphate  (endoplasmic reticulum)
   Genes: G6PC1 or G6PC3 or G6PC2

471. Methylsterol Monooxygenase (Adipocytes_r1134)
   2 Oxygen + Hydrogen Ion + NADPH + "4,4-Dimethyl-5a-cholesta-8,24-dien-3-b-ol" → 2 H2O + NADP + "4a-Carboxy-4b-methyl-5a-cholesta-8,24-dien-3b-ol"  (endoplasmic reticulum)

472. Peroxidase (Multiple Substrates) (Adipocytes_PRDX), EC 1.11.1.21, 1.11.1.6, 1.11.1.7
   Hydrogen peroxide + Methanol → 2 H2O + Formaldehyde  (cytosol)
   Genes: EPX or PRDX6

473. Succinyl Coenzyme A:Glycine C-Succinyl-Transferase (Decarboxylating) (Adipocytes_r0196)
   Glycine + Succinyl-CoA ⇌ CoA + 2-Amino-3-Oxoadipate  (mitochondrion)
   Genes: ALAS1 or ALAS2

474. Citrate Hydro-Lyase (Adipocytes_r0317)
   Citric acid ⇌ H2O + cis-Aconitic acid  (mitochondrion)
   Genes: ACO2 or ACO1

475. ATP:Sedoheptulose 7-Phosphate 1-Phosphotransferase (Adipocytes_r0408)
   ATP + D-Sedoheptulose 7-phosphate → Hydrogen Ion + ADP + "Sedoheptulose 1,7-bisphosphate"  (cytosol)
   Genes: PFKL

476. "Sedoheptulose 1, 7-Bisphosphate D-Glyceraldehyde-3-Phosphate-Lyase Carbon Fixation" (Adipocytes_r0407)
   "Sedoheptulose 1,7-bisphosphate" ⇌ Dihydroxyacetone phosphate + D-Erythrose 4-phosphate  (cytosol)
   Genes: ALDOC or ALDOB or ALDOA

477. Isocitrate:NADP+ Oxidoreductase (Decarboxylating) (Adipocytes_r0423), EC 1.1.1.42
   NADP + Isocitric acid → Hydrogen Ion + NADPH + Oxalosuccinic acid  (mitochondrion)
   Genes: IDH1 or IDH2

478. Isocitrate Hydro-Lyase (Adipocytes_r0426)
   Isocitric acid → H2O + cis-Aconitic acid  (mitochondrion)
   Genes: ACO2 or ACO1

479. Galactosylglycerol Galactohydrolase (Adipocytes_r0627), EC 3.2.1.22
   H2O + Galactosylglycerol ⇌ D-Galactose + Glycerol  (extracellular space)
   Genes: GLA

480. "(S)-Methylmalonate Semialdehyde:NAD+ Oxidoreductase Valine, Leucine And Isoleucine Degradation" (Adipocytes_r0642), EC 1.2.1.3
   H2O + NAD + 2-Methyl-3-oxopropanoic acid → 2 Hydrogen Ion + NADH + Methylmalonic acid  (cytosol)
   Genes: ALDH3A2 or ALDH2 or ALDH1B1 or ALDH9A1 or ALDH7A1

481. Spontaneous Reaction (Adipocytes_r0795)
   H2O + Thiosulfate → 2 Hydrogen Ion + Sulfate + Hydrogen sulfide  (cytosol)

482. Carbonic Acid Hydro-Lyase (Adipocytes_r1418), EC 4.2.1.1
   Hydrogen Ion + Hydrogen carbonate ⇌ H2O + CO2  (extracellular space)
   Genes: CA12 or CA2 or CA9 or CA14 or CA6 or CA1 or CA4 or CA7 or CA8 or CA13

483. ATP:(R)-Glycerate 3-Phosphotransferase Ec:2.7.1.31 (Adipocytes_r0339)
   ATP + Glyceric acid → Hydrogen Ion + ADP + (2R)-2-Hydroxy-3-(phosphonatooxy)propanoate  (cytosol)
   Genes: GLYCTK

484. R Group Phosphotase 1 (Retina_R_group_phosphotase_1), EC 3.1.6.8
   ATP + CoA + R Total → AMP + Pyrophosphate + R Total Coenzyme A  (cytosol)

485. R Group Phosphotase 2 (Retina_R_group_phosphotase_2)
   ATP + CoA + R Total 2 Position → AMP + Pyrophosphate + R Total 2 Coenzyme A  (cytosol)

486. R Group Phosphotase 3 (Retina_R_group_phosphotase_3)
   ATP + CoA + R Total 3 Position → AMP + Pyrophosphate + R Total 3 Coenzyme A  (cytosol)

487. "Catalase A, Peroxisomal" (Retina_CATp), EC 1.11.1.21, 1.11.1.6
   2 Hydrogen peroxide → Oxygen + 2 H2O  (compartment x)
   Genes: CAT

488. Decaprenyl Synthase (Retina_DPPS), EC 2.5.1.91
   7 Isopentenyl pyrophosphate + Farnesyl pyrophosphate → 7 Pyrophosphate + All Trans Decaprenyl Diphosphate  (cytosol)

489. Carboxylic Acid Dissociation (Retina_H2CO3Dm), EC 4.2.1.1
   H2O + CO2 → Hydrogen Ion + Hydrogen carbonate  (mitochondrion)
   Genes: CA5A or CA5B

490. Oxalosuccinate:NADP+ Oxidoreductase (Decarboxylating) (Retina_r0083), EC 1.1.1.42
   Hydrogen Ion + Oxalosuccinic acid → Oxoglutaric acid + CO2  (mitochondrion)
   Genes: (IDH3G and IDH3B and IDH3A) or IDH1 or IDH2

491. Ec:1.1.1.42 (Retina_r0425)
   NAD + Isocitric acid ⇌ Hydrogen Ion + NADH + Oxalosuccinic acid  (mitochondrion)
   Genes: (IDH3G and IDH3B and IDH3A) or IDH1 or IDH2

492. Propanoate:Coa Ligase (AMP-Forming) (Retina_r0319)
   Hydrogen Ion + ATP + Propionic acid → Pyrophosphate + Propinol adenylate  (mitochondrion)
   Genes: ACSS3 or ACSS2 or ACSS1

493. Propinol Adenylate:Coa Ligase (AMP-Forming) (Retina_r0221), EC 6.2.1.17
   CoA + Propinol adenylate → Hydrogen Ion + Propionyl-CoA + AMP  (mitochondrion)
   Genes: ACSS3 or ACSS2 or ACSS1

494. Inorganic Triphosphatase (Retina_PPA2), EC 3.6.1.25
   H2O + Triphosphate → Hydrogen Ion + Phosphate + Pyrophosphate  (cytosol)

495. "Steroyl Coenzyme A, Hydrogen-Donor:Oxygen Oxidoreductase Polyunsaturated Fatty Acid Biosynthesis" (Retina_r0510)
   Oxygen + 2 Hydrogen Ion + Palmityl-CoA + 2 Ferrocytochrome B5 → 2 H2O + Palmitoleyl CoA + 2 Ferricytochrome B5  (cytosol)
   Genes: SCD or SCD5

496. NADH:Ferricytochrome-B5 Oxidoreductase (Retina_r0023)
   NADH + 2 Ferricytochrome B5 → Hydrogen Ion + NAD + 2 Ferrocytochrome B5  (cytosol)
   Genes: CYB5R3 or CYB5R1 or CYB5R2

497. "Steroyl Coenzyme A, Hydrogen-Donor:Oxygen Oxidoreductase Polyunsaturated Fatty Acid Biosynthesis" (Retina_r0511)
   Oxygen + 2 Hydrogen Ion + Stearoyl-CoA + 2 Ferrocytochrome B5 → 2 H2O + Oleoyl-CoA + 2 Ferricytochrome B5  (cytosol)
   Genes: SCD or SCD5

498. NADPH:Quinone Reductase (Retina_RE2526C)
   Hydrogen Ion + NADPH + "5,6-Dihydroxyindole" ⇌ NADP + Leukoaminochrome  (cytosol)

499. Carboxylic Acid Dissociation (Retina_H2CO3D), EC 4.2.1.1
   H2O + CO2 ⇌ Hydrogen Ion + Hydrogen carbonate  (cytosol)
   Genes: CA5A or CA5B

500. Oxalosuccinate:NADP+ Oxidoreductase (Decarboxylating) Ec:1.1.1.42 (Retina_r0082)
   Hydrogen Ion + Oxalosuccinic acid → Oxoglutaric acid + CO2  (cytosol)
   Genes: IDH1

501. Isocitrate:NADP+ Oxidoreductase (Decarboxylating) Ec:1.1.1.42 (Retina_r0422)
   NADP + Isocitric acid ⇌ Hydrogen Ion + NADPH + Oxalosuccinic acid  (cytosol)
   Genes: IDH1 or IDH2

502. Oxaloacetate Decarboxylase (Retina_OAADC), EC 1.1.1.38, 1.1.1.40, 4.1.1.-, 4.1.1.3
   Hydrogen Ion + Oxalacetic acid → Pyruvic acid + CO2  (cytosol)

503. D-Glyceraldehyde:NAD+ Oxidoreductase Ec:1.2.1.3 (Retina_r0392)
   H2O + NAD + Glyceraldehyde ⇌ 2 Hydrogen Ion + NADH + Glyceric acid  (cytosol)
   Genes: ALDH3A2 or ALDH2 or ALDH1B1 or ALDH9A1 or ALDH7A1

504. "Inorganic Diphosphatase, Endoplasmic Reticulum" (Retina_PPAer), EC 3.6.1.1
   H2O + Pyrophosphate → Hydrogen Ion + 2 Phosphate  (endoplasmic reticulum)
   Genes: G6PC1 or G6PC3 or G6PC2

505. Methylsterol Monooxygenase (Retina_r1134)
   2 Oxygen + Hydrogen Ion + NADPH + "4,4-Dimethyl-5a-cholesta-8,24-dien-3-b-ol" → 2 H2O + NADP + "4a-Carboxy-4b-methyl-5a-cholesta-8,24-dien-3b-ol"  (endoplasmic reticulum)

506. Hydroxysteroid (17-Beta) Dehydrogenase 7 (Retina_r1135)
   3 Hydrogen Ion + NADP + 3-Keto-4-methylzymosterol ⇌ NADPH + 4a-Methylzymosterol  (endoplasmic reticulum)
   Genes: HSD17B7

507. Fe (II):Oxygen Oxidoreductase (Retina_r0016), EC 1.16.3.1
   4 Hydrogen Ion + 4 Fe2+ + Oxygen → 2 H2O + 4 Fe3+  (extracellular space)
   Genes: CP or (FTL and FTH1 and CP) or (FTMT)

508. ATP:Sedoheptulose 7-Phosphate 1-Phosphotransferase (Retina_r0408)
   ATP + D-Sedoheptulose 7-phosphate → Hydrogen Ion + ADP + "Sedoheptulose 1,7-bisphosphate"  (cytosol)
   Genes: PFKL

509. "Sedoheptulose 1, 7-Bisphosphate D-Glyceraldehyde-3-Phosphate-Lyase Carbon Fixation" (Retina_r0407)
   "Sedoheptulose 1,7-bisphosphate" ⇌ Dihydroxyacetone phosphate + D-Erythrose 4-phosphate  (cytosol)
   Genes: ALDOC or ALDOB or ALDOA

510. 3-Hydroxy-2-Methylpropanoyl Coenzyme A Hydrolase (Retina_r0779)
   H2O + 3-Hydroxyisobutyryl Coenzyme A → Hydrogen Ion + CoA + (S)-3-Hydroxyisobutyric acid  (mitochondrion)
   Genes: HIBCH

511. Spontaneous Reaction (Retina_r0795)
   H2O + Thiosulfate → 2 Hydrogen Ion + Sulfate + Hydrogen sulfide  (cytosol)

512. Carbonic Acid Hydro-Lyase (Retina_r1418), EC 4.2.1.1
   Hydrogen Ion + Hydrogen carbonate ⇌ H2O + CO2  (extracellular space)
   Genes: CA12 or CA2 or CA9 or CA14 or CA6 or CA1 or CA4 or CA7 or CA8 or CA13

513. R Group Phosphotase 1 (Heart_R_group_phosphotase_1), EC 3.1.6.8
   ATP + CoA + R Total → AMP + Pyrophosphate + R Total Coenzyme A  (cytosol)

514. R Group Phosphotase 2 (Heart_R_group_phosphotase_2)
   ATP + CoA + R Total 2 Position → AMP + Pyrophosphate + R Total 2 Coenzyme A  (cytosol)

515. R Group Phosphotase 3 (Heart_R_group_phosphotase_3)
   ATP + CoA + R Total 3 Position → AMP + Pyrophosphate + R Total 3 Coenzyme A  (cytosol)

516. "Catalase A, Peroxisomal" (Heart_CATp), EC 1.11.1.21, 1.11.1.6
   2 Hydrogen peroxide → Oxygen + 2 H2O  (compartment x)
   Genes: CAT

517. Decaprenyl Synthase (Heart_DPPS), EC 2.5.1.91
   7 Isopentenyl pyrophosphate + Farnesyl pyrophosphate → 7 Pyrophosphate + All Trans Decaprenyl Diphosphate  (cytosol)

518. Carboxylic Acid Dissociation (Heart_H2CO3Dm), EC 4.2.1.1
   H2O + CO2 → Hydrogen Ion + Hydrogen carbonate  (mitochondrion)
   Genes: CA5A or CA5B

519. "Pyruvate:[Dihydrolipoyllysine-Residue Acetyltransferase]-Lipoyllysine 2-Oxidoreductase (Decarboxylating, Acceptor-Acetylating)" (Heart_r0383), EC 1.2.4.1
   Hydrogen Ion + Pyruvic acid + Lipoamide → CO2 + S-Acetyldihydrolipoamide  (mitochondrion)
   Genes: (PDHA1 and PDHB) or PDHA2

520. Acetyl Coenzyme A:Enzyme N6- (Dihydrolipoyl)Lysine S-Acetyltransferase (Heart_r0555), EC 2.3.1.12, 2.3.1.168
   CoA + S-Acetyldihydrolipoamide → Acetyl-CoA + Dihydrolipoamide  (mitochondrion)
   Genes: DLAT

521. "3-Methyl-2-Oxobutanoate:[Dihydrolipoyllysine-Residue (2-Methylpropanoyl)Transferase] Lipoyllysine 2-Oxidoreductase (Decarboxylating, Acceptor-2-Methylpropanoylating)" (Heart_r0385), EC 1.2.4.4
   Hydrogen Ion + alpha-Ketoisovaleric acid + Lipoamide → CO2 + S-(2-Methylpropionyl)-dihydrolipoamide-E  (mitochondrion)
   Genes: BCKDHA and BCKDHB and TMEM91

522. "4-Methyl-2-Oxopentanoate:[Dihydrolipoyllysine-Residue (2-Methylpropanoyl)Transferase] Lipoyllysine 2-Oxidoreductase (Decarboxylating, Acceptor-2-Methylpropanoylating)" (Heart_r0386), EC 1.2.4.4
   Hydrogen Ion + Ketoleucine + Lipoamide → CO2 + S-(3-Methylbutanoyl)-dihydrolipoamide-E  (mitochondrion)
   Genes: BCKDHA and BCKDHB and TMEM91

523. "3-Methylbutanoyl Coenzyme A:Enzyme N6- (Dihydrolipoyl)Lysine S- (3-Methylbutanoyl)Transferase Valine, Leucine And Isoleucine Degradation" (Heart_r0656), EC 2.3.1.168
   CoA + S-(3-Methylbutanoyl)-dihydrolipoamide-E → Isovaleryl-CoA + Dihydrolipoamide  (mitochondrion)
   Genes: DBT

524. Ec:1.1.1.42 (Heart_r0425)
   NAD + Isocitric acid ⇌ Hydrogen Ion + NADH + Oxalosuccinic acid  (mitochondrion)
   Genes: (IDH3G and IDH3B and IDH3A) or IDH1 or IDH2

525. "(S)-3-Methyl-2-Oxopentanoate:[Dihydrolipoyllysine-Residue (2-Methylpropanoyl)Transferase] Lipoyllysine 2-Oxidoreductase (Decarboxylating, Acceptor-2-Methylpropanoylating)" (Heart_r0670), EC 1.2.4.4
   Hydrogen Ion + 3-Methyl-2-Oxovaleric Acid + Lipoamide → CO2 + S-(2-Methylbutanoyl)-dihydrolipoamide  (mitochondrion)
   Genes: BCKDHA and BCKDHB and TMEM91

526. "(S)-2-Methylbutanoyl Coenzyme A:Enzyme N6- (Dihydrolipoyl)Lysine S- (2-Methylbutanoyl)Transferase Valine, Leucine And Isoleucine Degradation" (Heart_r0604), EC 2.3.1.168
   CoA + S-(2-Methylbutanoyl)-dihydrolipoamide → 2-Methylbutyryl-CoA + Dihydrolipoamide  (mitochondrion)
   Genes: DBT

527. Inorganic Triphosphatase (Heart_PPA2), EC 3.6.1.25
   H2O + Triphosphate → Hydrogen Ion + Phosphate + Pyrophosphate  (cytosol)

528. UTP:Sedoheptulose 7-Phosphate 1-Phosphotransferase (Heart_r0409)
   Uridine triphosphate + D-Sedoheptulose 7-phosphate ⇌ Hydrogen Ion + Uridine 5'-diphosphate + "Sedoheptulose 1,7-bisphosphate"  (cytosol)
   Genes: PFKL

529. "Sedoheptulose 1, 7-Bisphosphate D-Glyceraldehyde-3-Phosphate-Lyase Carbon Fixation" (Heart_r0407)
   "Sedoheptulose 1,7-bisphosphate" ⇌ Dihydroxyacetone phosphate + D-Erythrose 4-phosphate  (cytosol)
   Genes: ALDOC or ALDOB or ALDOA

530. "Steroyl Coenzyme A, Hydrogen-Donor:Oxygen Oxidoreductase Polyunsaturated Fatty Acid Biosynthesis" (Heart_r0510)
   Oxygen + 2 Hydrogen Ion + Palmityl-CoA + 2 Ferrocytochrome B5 → 2 H2O + Palmitoleyl CoA + 2 Ferricytochrome B5  (cytosol)
   Genes: SCD or SCD5

531. NADH:Ferricytochrome-B5 Oxidoreductase (Heart_r0023)
   NADH + 2 Ferricytochrome B5 → Hydrogen Ion + NAD + 2 Ferrocytochrome B5  (cytosol)
   Genes: CYB5R3 or CYB5R1 or CYB5R2

532. "Steroyl Coenzyme A, Hydrogen-Donor:Oxygen Oxidoreductase Polyunsaturated Fatty Acid Biosynthesis" (Heart_r0511)
   Oxygen + 2 Hydrogen Ion + Stearoyl-CoA + 2 Ferrocytochrome B5 → 2 H2O + Oleoyl-CoA + 2 Ferricytochrome B5  (cytosol)
   Genes: SCD or SCD5

533. Oxalosuccinate:NADP+ Oxidoreductase (Decarboxylating) Ec:1.1.1.42 (Heart_r0082)
   Hydrogen Ion + Oxalosuccinic acid → Oxoglutaric acid + CO2  (cytosol)
   Genes: IDH1

534. Propanoate:Coa Ligase (AMP-Forming) Ec:6.2.1.1 Ec:6.2.1.17 (Heart_r0318)
   Hydrogen Ion + ATP + Propionic acid → Pyrophosphate + Propinol adenylate  (cytosol)
   Genes: ACSS3 or ACSS2 or ACSS1

535. Propinol Adenylate:Coa Ligase (AMP-Forming) Ec:6.2.1.17 Ec:6.2.1.1 (Heart_r0220)
   CoA + Propinol adenylate → Hydrogen Ion + AMP + Propionyl-CoA  (cytosol)
   Genes: ACSS3 or ACSS2 or ACSS1

536. Isocitrate:NADP+ Oxidoreductase (Decarboxylating) Ec:1.1.1.42 (Heart_r0422)
   NADP + Isocitric acid ⇌ Hydrogen Ion + NADPH + Oxalosuccinic acid  (cytosol)
   Genes: IDH1 or IDH2

537. D-Glyceraldehyde:NAD+ Oxidoreductase Ec:1.2.1.3 (Heart_r0392)
   H2O + NAD + Glyceraldehyde ⇌ 2 Hydrogen Ion + NADH + Glyceric acid  (cytosol)
   Genes: ALDH3A2 or ALDH2 or ALDH1B1 or ALDH9A1 or ALDH7A1

538. ATP:(R)-Glycerate 3-Phosphotransferase Ec:2.7.1.31 (Heart_r0339)
   ATP + Glyceric acid → Hydrogen Ion + ADP + (2R)-2-Hydroxy-3-(phosphonatooxy)propanoate  (cytosol)
   Genes: GLYCTK

539. "Inorganic Diphosphatase, Nuclear" (Heart_PPAn), EC 3.6.1.1
   H2O + Pyrophosphate → Hydrogen Ion + 2 Phosphate  (nucleus)

540. Fe (II):Oxygen Oxidoreductase (Heart_r0016), EC 1.16.3.1
   4 Hydrogen Ion + 4 Fe2+ + Oxygen → 2 H2O + 4 Fe3+  (extracellular space)
   Genes: CP or (FTL and FTH1 and CP) or (FTMT)

541. Citrate Hydro-Lyase (Heart_r0317)
   Citric acid ⇌ H2O + cis-Aconitic acid  (mitochondrion)
   Genes: ACO2 or ACO1

542. ATP:Sedoheptulose 7-Phosphate 1-Phosphotransferase (Heart_r0408)
   ATP + D-Sedoheptulose 7-phosphate → Hydrogen Ion + ADP + "Sedoheptulose 1,7-bisphosphate"  (cytosol)
   Genes: PFKL

543. Isocitrate:NADP+ Oxidoreductase (Decarboxylating) (Heart_r0423), EC 1.1.1.42
   NADP + Isocitric acid → Hydrogen Ion + NADPH + Oxalosuccinic acid  (mitochondrion)
   Genes: IDH1 or IDH2

544. Isocitrate:NADP+ Oxidoreductase (Decarboxylating) (Heart_r0424), EC 1.1.1.42
   NADP + Isocitric acid ⇌ Hydrogen Ion + NADPH + Oxalosuccinic acid  (compartment x)
   Genes: IDH1 or IDH2

545. Oxalosuccinate:NADP+ Oxidoreductase (Decarboxylating) (Heart_r0084), EC 1.1.1.42
   Hydrogen Ion + Oxalosuccinic acid → Oxoglutaric acid + CO2  (compartment x)
   Genes: IDH1 or IDH2

546. Isocitrate Hydro-Lyase (Heart_r0426)
   Isocitric acid → H2O + cis-Aconitic acid  (mitochondrion)
   Genes: ACO2 or ACO1

547. "(S)-Methylmalonate Semialdehyde:NAD+ Oxidoreductase Valine, Leucine And Isoleucine Degradation" (Heart_r0642), EC 1.2.1.3
   H2O + NAD + 2-Methyl-3-oxopropanoic acid → 2 Hydrogen Ion + NADH + Methylmalonic acid  (cytosol)
   Genes: ALDH3A2 or ALDH2 or ALDH1B1 or ALDH9A1 or ALDH7A1

548. (S)-3-Hydroxyhexadecanoyl Coenzyme A Hydro-Lyase (Heart_r0716), EC 4.2.1.17
   H2O + (2E)-Hexadecenoyl-CoA → (S)-3-Hydroxyhexadecanoyl-CoA  (mitochondrion)
   Genes: HADHA and EHHADH and ECHS1

549. 3-Hydroxy-2-Methylpropanoyl Coenzyme A Hydrolase (Heart_r0779)
   H2O + 3-Hydroxyisobutyryl Coenzyme A → Hydrogen Ion + CoA + (S)-3-Hydroxyisobutyric acid  (mitochondrion)
   Genes: HIBCH

550. Spontaneous Reaction (Heart_r0795)
   H2O + Thiosulfate → 2 Hydrogen Ion + Sulfate + Hydrogen sulfide  (cytosol)

551. "Amylo-1, 6-Glucosidase, 4-Alpha-Glucanotransferase" (Heart_r1392)
   D-Glucose + "Glycogen, Structure 3 (Glycogenin-7[1,4-Glc])" → H2O + Glycogenin-G7G1  (cytosol)
   Genes: AGL

552. "Amylo-1, 6-Glucosidase, 4-Alpha-Glucanotransferase" (Heart_r1391)
   Glycogenin-G7G1 → "Phosphorylase-Limit Dextrin (Glycogenin-1,6{4[1,4-Glc], 4[1,4-Glc]})"  (cytosol)
   Genes: AGL

553. Carbonic Acid Hydro-Lyase (Heart_r1418), EC 4.2.1.1
   Hydrogen Ion + Hydrogen carbonate ⇌ H2O + CO2  (extracellular space)
   Genes: CA12 or CA2 or CA9 or CA14 or CA6 or CA1 or CA4 or CA7 or CA8 or CA13

554. Acyl-CoA Oxidase (Heart_r1446)
   Butyryl-CoA + Ubiquinone-1 → Crotonoyl-CoA + QH2  (mitochondrion)
   Genes: ACOX3 or ACOX1

555. R Group Phosphotase 1 (Scord_R_group_phosphotase_1), EC 3.1.6.8
   ATP + CoA + R Total → AMP + Pyrophosphate + R Total Coenzyme A  (cytosol)

556. R Group Phosphotase 2 (Scord_R_group_phosphotase_2)
   ATP + CoA + R Total 2 Position → AMP + Pyrophosphate + R Total 2 Coenzyme A  (cytosol)

557. "Catalase A, Peroxisomal" (Scord_CATp), EC 1.11.1.21, 1.11.1.6
   2 Hydrogen peroxide → Oxygen + 2 H2O  (compartment x)
   Genes: CAT

558. Decaprenyl Synthase (Scord_DPPS), EC 2.5.1.91
   7 Isopentenyl pyrophosphate + Farnesyl pyrophosphate → 7 Pyrophosphate + All Trans Decaprenyl Diphosphate  (cytosol)

559. Carboxylic Acid Dissociation (Scord_H2CO3Dm), EC 4.2.1.1
   H2O + CO2 → Hydrogen Ion + Hydrogen carbonate  (mitochondrion)
   Genes: CA5A or CA5B

560. Ec:1.1.1.42 (Scord_r0425)
   NAD + Isocitric acid ⇌ Hydrogen Ion + NADH + Oxalosuccinic acid  (mitochondrion)
   Genes: (IDH3G and IDH3B and IDH3A) or IDH1 or IDH2

561. Succinyl Coenzyme A:Glycine C-Succinyl-Transferase (Decarboxylating) (Scord_r0517)
   Hydrogen Ion + 2-Amino-3-Oxoadipate ⇌ CO2 + 5-Aminolevulinic acid  (mitochondrion)
   Genes: ALAS1 or ALAS2

562. Inorganic Triphosphatase (Scord_PPA2), EC 3.6.1.25
   H2O + Triphosphate → Hydrogen Ion + Phosphate + Pyrophosphate  (cytosol)

563. "Steroyl Coenzyme A, Hydrogen-Donor:Oxygen Oxidoreductase Polyunsaturated Fatty Acid Biosynthesis" (Scord_r0511)
   Oxygen + 2 Hydrogen Ion + Stearoyl-CoA + 2 Ferrocytochrome B5 → 2 H2O + Oleoyl-CoA + 2 Ferricytochrome B5  (cytosol)
   Genes: SCD or SCD5

564. NADH:Ferricytochrome-B5 Oxidoreductase (Scord_r0023)
   NADH + 2 Ferricytochrome B5 → Hydrogen Ion + NAD + 2 Ferrocytochrome B5  (cytosol)
   Genes: CYB5R3 or CYB5R1 or CYB5R2

565. CTP:D-Tagatose 6-Phosphate 1-Phosphotransferase (Scord_r0610)
   Cytidine triphosphate + D-Tagatose 6-phosphate ⇌ Hydrogen Ion + CDP + "D-Tagatose 1,6-bisphosphate"  (cytosol)
   Genes: PFKL

566. ITP:D-Tagatose 6-Phosphate 1-Phosphotransferase (Scord_r0611)
   Inosine triphosphate + D-Tagatose 6-phosphate ⇌ Hydrogen Ion + IDP + "D-Tagatose 1,6-bisphosphate"  (cytosol)
   Genes: PFKL

567. Alcohol Dehydrogenase (NADP+) (Scord_RE0383C), EC 1.1.1.2
   NADP + Gulonic acid ⇌ Hydrogen Ion + NADPH + D-Glucuronic acid  (cytosol)
   Genes: AKR1A1

568. NADPH:Quinone Reductase (Scord_RE2526C)
   Hydrogen Ion + NADPH + "5,6-Dihydroxyindole" ⇌ NADP + Leukoaminochrome  (cytosol)